AGORA2 Streptococcus sanguinis SK1058: Ubiquinone and other terpenoid-quinone biosynthesis
Organism: Streptococcus sanguinis SK1058
16 reactions and 1 gene.

- chorismate -> 4-hydroxybenzoate + Pyruvate in the cytosol. Chorismate pyruvate lyase (EC 4.1.3.40), no gene assigned. MetaNetX MNXR1161.
- 4-hydroxybenzoate + all-trans-Octaprenyl diphosphate -> 3-Octaprenyl-4-hydroxybenzoate + Diphosphate in the cytosol. Hydroxybenzoate octaprenyltransferase (EC 2.5.1.39), no gene assigned. MetaNetX MNXR55621.
- 3-Octaprenyl-4-hydroxybenzoate + H+ -> 2-Octaprenylphenol + CO2 in the cytosol. Octaprenyl-hydroxybenzoate decarboxylase (EC 4.1.1.-), no gene assigned. MetaNetX MNXR3978.
- 2-Octaprenylphenol + 2 ATP + 3 H2O + NAD+ -> 2-Octaprenyl-6-hydroxyphenol + 2 ADP + 3 H+ + NADH + 2 phosphate in the cytosol. 2-Octaprenylphenol hydroxylase (anaerobic), no gene assigned. MetaNetX MNXR3981.
- 2-Octaprenyl-6-hydroxyphenol + S-Adenosyl-L-methionine -> 2-Octaprenyl-6-methoxyphenol + S-Adenosyl-L-homocysteine + H+ in the cytosol. 2-octaprenyl-6-hydroxyphenol methylase (EC 2.1.1.222, 2.1.1.64), no gene assigned. MetaNetX MNXR3953.
- 2-Octaprenyl-6-methoxyphenol + 2 ATP + 3 H2O + NAD+ -> 2-Octaprenyl-6-methoxy-1,4-benzoquinol + 2 ADP + 3 H+ + NADH + 2 phosphate in the cytosol. 2-octaprenyl-6-methoxyphenol hydroxylase (anaerobic) (EC 1.14.13.-), no gene assigned.
- 2-Octaprenyl-6-methoxy-1,4-benzoquinol + S-Adenosyl-L-methionine -> 2-Octaprenyl-3-methyl-6-methoxy- 1,4-benzoquinol + S-Adenosyl-L-homocysteine + H+ in the cytosol. 2-Octaprenyl-6-methoxy-benzoquinol methylase (EC 2.1.1.201), no gene assigned. MetaNetX MNXR69584.
- 2-Octaprenyl-3-methyl-6-methoxy- 1,4-benzoquinol + 2 ATP + 3 H2O + NAD+ -> 2-Octaprenyl-3-methyl-5-hydroxy-6-methoxy-1,4-benzoquinol + 2 ADP + 3 H+ + NADH + 2 phosphate in the cytosol. 2-Octaprenyl-3-methyl-6-methoxy-1,4-benzoquinol hydroxylase (anaerobic) (EC 1.14.13.-), no gene assigned. MetaNetX MNXR69587.
- 2-Octaprenyl-3-methyl-5-hydroxy-6-methoxy-1,4-benzoquinol + S-Adenosyl-L-methionine -> S-Adenosyl-L-homocysteine + H+ + Ubiquinol-8 in the cytosol. 3-Dimethylubiquinonol 3-methyltransferase (EC 2.1.1.64), no gene assigned. MetaNetX MNXR1632.
- 2-Demethylmenaquinone 8 + S-Adenosyl-L-methionine <-> S-Adenosyl-L-homocysteine + H+ + Menaquinone 8 in the cytosol. S-adenosylmethione:2-demthylmenaquinone methyltransferase (menaquinone 8), encoded by 888822.3.212.peg. MetaNetX MNXR68360.
- 2-Oxoglutarate + H+ + Isochorismate <-> 2-Succinyl-6-hydroxy-2,4-cyclohexadiene-1-carboxylate + CO2 + Pyruvate in the cytosol. 2 succinyl 6 hydroxy 2 4 cyclohexadiene 1 carboxylate synthase (EC 4.2.99.20, 2.2.1.9), no gene assigned. MetaNetX MNXR27537.
- 2-Succinyl-6-hydroxy-2,4-cyclohexadiene-1-carboxylate -> H2O + o-Succinylbenzoate in the cytosol. O-succinylbenzoate-CoA synthase (EC 4.2.1.-), no gene assigned. MetaNetX MNXR4945.
- ATP + CoA + o-Succinylbenzoate -> AMP + Diphosphate + O-Succinylbenzoyl-CoA in the cytosol. o-succinylbenzoate-CoA ligase (EC 6.2.1.26), no gene assigned. MetaNetX MNXR4944.
- O-Succinylbenzoyl-CoA -> CoA + 1,4-Dihydroxy-2-naphthoate in the cytosol. naphthoate synthase (EC 4.1.3.36), no gene assigned. MetaNetX MNXR3857.
- 1,4-Dihydroxy-2-naphthoate + all-trans-Octaprenyl diphosphate -> 2-Demethylmenaquinone 8 + CO2 + H+ + Diphosphate in the cytosol. 1,4-dihydroxy-2-naphthoate octaprenyltransferase, no gene assigned.
- chorismate <-> Isochorismate in the cytosol. isochorismate synthase (EC 5.4.99.6), no gene assigned. MetaNetX MNXR3070.